Pathway: Nitrogen cycle - Methylobacterium nodulans
KEGG pathway mno01310
Organism: Methylobacterium nodulans (Prokaryotes > Bacteria > Alphaproteobacteria > Methylobacterium)
Derived from the reference map by orthology, which does not show that the pathway is active here.
Class: Pathway map

Assimilatory nitrate reduction, nitrate => ammonia (module M00531, complete in this genome):
1. Nitrate => Nitrite. Nitrite + Acceptor + H2O <=> Nitrate + Reduced acceptor (R00798, EC 1.7.99.-). Catalysed by nitrate reductase / nitrite oxidoreductase, alpha subunit: Mnod_2128; nitrate reductase / nitrite oxidoreductase, beta subunit: Mnod_2127; assimilatory nitrate reductase catalytic subunit: Mnod_2865; nitrate reductase gamma subunit: Mnod_2125.
2. Nitrite => Ammonia. Ammonia + 2 H2O + 6 Oxidized ferredoxin <=> Nitrite + 6 Reduced ferredoxin + 6 H+ (R00790, EC 1.7.7.1). Catalysed by ferredoxin-nitrite reductase: Mnod_2867. Alternatively: Ammonia + 3 NAD+ + 2 H2O <=> Nitrite + 3 NADH + 3 H+ (R00787, EC 1.7.1.4). Catalysed by nitrite reductase [NAD(P)H] large subunit: Mnod_2868. Alternatively: Ammonia + 3 NADP+ + 2 H2O <=> Nitrite + 3 NADPH + 3 H+ (R00789, EC 1.7.1.4). Catalysed by nitrite reductase [NAD(P)H] large subunit: Mnod_2868.

Further reactions:
- Nitrogen => Ammonia. 16 ATP + Nitrogen + 8 Reduced ferredoxin + 8 H+ + 16 H2O <=> 16 Orthophosphate + 16 ADP + 8 Oxidized ferredoxin + 2 Ammonia + Hydrogen (R05185, EC 1.18.6.1). Catalysed by nitrogenase molybdenum-iron protein alpha chain: Mnod_3995; nitrogenase iron protein NifH: Mnod_3996; nitrogenase molybdenum-iron protein beta chain: Mnod_3994.
- Nitrate => Nitrite. Nitrate + Hydroquinone <=> Nitrite + Quinone + H2O (R09497, EC 1.7.5.1). Catalysed by nitrate reductase / nitrite oxidoreductase, alpha subunit: Mnod_2128; nitrate reductase / nitrite oxidoreductase, beta subunit: Mnod_2127; nitrate reductase gamma subunit: Mnod_2125.

Modules complete in this genome:
- Assimilatory nitrate reduction, nitrate => ammonia (M00531)
- Nitrogen fixation, nitrogen => ammonia (M00175)
